HCN detoxification in Arabidopsis thaliana
Subsystem of Model Exported from COBRA Toolbox (emilpaulitz/PCM), a genome-scale metabolic model of Arabidopsis thaliana. It holds 3 reactions and 6 genes.

1. L-cysteine hydrogen-sulfide-lyase (adding HCN), EC 4.4.1.9
   Cysteine + Hydrogen cyanide ⇌ H+, proton + Hydrosulfide + 3-Cyano-L-alanine  (chloroplast)
   Genes: Potri.002G160800 or Potri.014G086300
   Rhea 17821, 17822; KEGG R03524; MetaNetX MNXR147877
   Note: Evidence and GPR from Uniprot or BRENDA

2. L-asparagine hydro-lyase (3-cyanoalanine-forming), EC 3.5.5.4, 4.2.1.65
   H2O, water + 3-Cyano-L-alanine → L-Asparagine  (chloroplast)
   Genes: Potri.004G199600 or Potri.006G207700 or Potri.009G161001 or Potri.016G074200
   Rhea 15385, 15386; KEGG R01267; MetaNetX MNXR106897
   Note: Evidence and GPR from Uniprot or BRENDA

Boundary reactions, chloroplast, both ways: Hydrogen cyanide.

Genes: Potri.002G160800, Potri.014G086300, Potri.004G199600, Potri.006G207700, Potri.009G161001, Potri.016G074200